Model Exported from COBRA Toolbox (BrunoAGSa/Optimisation-of-curcumin-production-using-an-engineered-Saccharomyces-cerevisiae-model): Reactions with no subsystem (part 1 of 16)
Organism: Saccharomyces cerevisiae S288C
3335 reactions and 917 genes.

reaction | equation | compartment | EC | gene rule | PMID
(R,R)-butanediol dehydrogenase | (R,R)-2,3-butanediol + NAD <=> (R)-acetoin + H+ + NADH | cytoplasm | - | BDH1 | -
2-dehydropantoate 2-reductase | 2-dehydropantoate + H+ + NADPH => (R)-pantoate + NADP(+) | cytoplasm | - | PAN5 | -
pantothenate synthase | (R)-pantoate + ATP + beta-alanine => (R)-pantothenate + AMP + diphosphate + H+ | cytoplasm | - | PAN6 | -
pantothenate kinase | (R)-pantothenate + ATP => (R)-4'-phosphopantothenic acid + ADP + H+ | cytoplasm | - | CAB1 | -
phosphopantothenate-cysteine ligase | (R)-4'-phosphopantothenic acid + CTP + L-cysteine => CMP + diphosphate + H+ + N-[(R)-4-phosphonopantothenoyl]-L-cysteine | cytoplasm | - | CAB2 | -
phosphopantothenoylcysteine decarboxylase | H+ + N-[(R)-4-phosphonopantothenoyl]-L-cysteine => CO2 + pantetheine 4'-phosphate | cytoplasm | - | (CAB3 and SIS2 and VHS3) or (CAB3 and SIS2) or (CAB3 and VHS3) or CAB3 | -
pantetheine-phosphate adenylyltransferase | ATP + H+ + pantetheine 4'-phosphate => 3'-dephospho-CoA + diphosphate | cytoplasm | - | CAB4 | -
dephospho-CoA kinase | 3'-dephospho-CoA + ATP => ADP + CoA + H+ | cytoplasm | - | - | -
panthetheine 4'-phosphate transport | pantetheine 4'-phosphate (s_1307) <=> pantetheine 4'-phosphate (s_1308) | cytoplasm | - | - | -
panthetheine-phosphate adenylyltransferase | ATP + H+ + pantetheine 4'-phosphate => 3'-dephospho-CoA + diphosphate | cytoplasm | - | - | -
dephospho-CoA kinase | 3'-dephospho-CoA + ATP => ADP + CoA + H+ | cytoplasm | - | CAB5 | -
pantothenate transport | (R)-pantothenate (s_0032) + H+ (s_0796) <=> (R)-pantothenate (s_0031) + H+ (s_0794) | cytoplasm | - | FEN2 | -
aldehyde dehydrogenase (acetaldehyde, NADP) | acetaldehyde + H2O + NADP(+) => acetate + 2 H+ + NADPH | cytoplasm | - | ALD6 | -
acetyl-CoA synthetase | acetate + ATP + CoA => acetyl-CoA + AMP + diphosphate | cytoplasm | - | ACS1 or ACS2 | -
2-isopropylmalate synthase | 3-methyl-2-oxobutanoate + acetyl-CoA + H2O => 2-isopropylmalate + CoA + H+ | cytoplasm | - | LEU4 or LEU9 | -
2-isopropylmalate hydratase | 2-isopropylmaleic acid + H2O <=> 2-isopropylmalate | cytoplasm | - | LEU1 | -
2-isopropylmalate transport | 2-isopropylmalate (s_0162) <=> 2-isopropylmalate (s_0163) | cytoplasm | - | - | -
2-isopropylmalate transport | 2-isopropylmalate (s_0162) <=> 2-isopropylmalate (s_0164) | cytoplasm | - | - | -
acetyl-CoA C-acetyltransferase | 2 acetyl-CoA => acetoacetyl-CoA + CoA | cytoplasm | - | ERG10 | -
hydroxymethylglutaryl CoA synthase | acetoacetyl-CoA + acetyl-CoA + H2O => 3-hydroxy-3-methylglutaryl-CoA + CoA + H+ | cytoplasm | - | ERG13 | -
hydroxymethylglutaryl CoA reductase | 3-hydroxy-3-methylglutaryl-CoA + 2 H+ + 2 NADPH => (R)-mevalonate + CoA + 2 NADP(+) | cytoplasm | - | HMG2 or HMG1 | -
mevalonate kinase (atp) | (R)-mevalonate + ATP => (R)-5-phosphomevalonic acid + ADP + H+ | cytoplasm | - | ERG12 | -
phosphomevalonate kinase | (R)-5-phosphomevalonic acid + ATP => (R)-5-diphosphomevalonic acid + ADP | cytoplasm | - | ERG8 | -
mevalonate pyrophoshate decarboxylase | (R)-5-diphosphomevalonic acid + ATP => ADP + CO2 + isopentenyl diphosphate + phosphate | cytoplasm | - | MVD1 | -
dimethylallyltranstransferase | isopentenyl diphosphate + prenyl diphosphate => diphosphate + geranyl diphosphate | cytoplasm | - | ERG20 | -
geranyltranstransferase | geranyl diphosphate + isopentenyl diphosphate => farnesyl diphosphate + diphosphate | cytoplasm | - | ERG20 | -
farnesyltranstransferase | farnesyl diphosphate + isopentenyl diphosphate => geranylgeranyl diphosphate + diphosphate | cytoplasm | - | BTS1 | -
geranylgeranyltranstransferase | geranylgeranyl diphosphate + isopentenyl diphosphate => diphosphate + pentaprenyl diphosphate | cytoplasm | - | - | -
pentaprenyl diphosphate transport | pentaprenyl diphosphate (s_1311) <=> pentaprenyl diphosphate (s_1313) | cytoplasm | - | - | -
trans-pentaprenyltranstransferase | isopentenyl diphosphate + pentaprenyl diphosphate => diphosphate + hexaprenyl diphosphate | cytoplasm | - | COQ1 | -
hydroxybenzoate octaprenyltransferase | 4-hydroxybenzoate + hexaprenyl diphosphate => 3-hexaprenyl-4-hydroxybenzoic acid + diphosphate | cytoplasm | - | COQ2 | -
3-octaprenyl-4-hydroxybenzoate transport | 3-hexaprenyl-4-hydroxybenzoic acid (s_0215) <=> 3-hexaprenyl-4-hydroxybenzoic acid (s_0216) | cytoplasm | - | - | -
squalene synthase | 2 farnesyl diphosphate + H+ + NADPH => 2 diphosphate + NADP(+) + squalene | cytoplasm | - | ERG9 | -
aldehyde dehydrogenase (indole-3-acetaldehyde, NADP) | H2O + indol-3-ylacetaldehyde + NADP(+) => 2 H+ + indole-3-acetate + NADPH | cytoplasm | - | ALD6 | -
indole-3-acetate transport | indole-3-acetate (s_0853) <=> indole-3-acetate (s_0854) | cytoplasm | - | - | -
C-3 sterol dehydrogenase | NADP(+) + zymosterol intermediate 1c => CO2 + H+ + NADPH + zymosterol intermediate 2 | cytoplasm | - | ERG26 | -
C-3 sterol keto reductase (zymosterol) | H+ + NADPH + zymosterol intermediate 2 => NADP(+) + zymosterol | cytoplasm | - | ERG27 | -
D-arabinose 1-dehydrogenase (NADP) | D-arabinose + NADP(+) => D-arabinono-1,4-lactone + H+ + NADPH | cytoplasm | - | ARA1 | -
D-arabinono-1,4-lactone oxidase | D-arabinono-1,4-lactone + oxygen <=> dehydro-D-arabinono-1,4-lactone + hydrogen peroxide | cytoplasm | - | ALO1 | -
glucose 6-phosphate dehydrogenase | D-glucose 6-phosphate + NADP(+) => 6-O-phosphono-D-glucono-1,5-lactone + H+ + NADPH | cytoplasm | - | ZWF1 | -
6-phosphogluconolactonase | 6-O-phosphono-D-glucono-1,5-lactone + H2O => 6-phospho-D-gluconate + H+ | cytoplasm | - | SOL4 or SOL3 | -
phosphogluconate dehydrogenase | 6-phospho-D-gluconate + NADP(+) => CO2 + D-ribulose 5-phosphate + NADPH | cytoplasm | - | GND2 or GND1 | -
3,4-dihydroxy-2-butanone-4-phosphate synthase | D-ribulose 5-phosphate => 2-hydroxy-3-oxobutyl phosphate + formate + H+ | cytoplasm | - | RIB3 | -
riboflavin synthase | 2-hydroxy-3-oxobutyl phosphate + 5-amino-6-(D-ribitylamino)uracil => 6,7-dimethyl-8-(1-D-ribityl)lumazine + 2 H2O + phosphate | cytoplasm | - | RIB4 | -
riboflavin synthase | 2 6,7-dimethyl-8-(1-D-ribityl)lumazine => 5-amino-6-(D-ribitylamino)uracil + riboflavin | cytoplasm | - | RIB5 | -
riboflavin kinase | ATP + riboflavin => ADP + FMN + H+ | cytoplasm | - | FMN1 | -
FMN adenylyltransferase | ATP + FMN + H+ => diphosphate + FAD | cytoplasm | - | FAD1 | -
FMN reductase | FMN + H+ + NADH => FMNH2 + NAD | cytoplasm | - | LOT6 | -
fumarate reductase (FMN) | FMNH2 + fumarate <=> FMN + succinate | cytoplasm | - | FRD1 | -
FMN reductase | FMN + H+ + NADPH => FMNH2 + NADP(+) | cytoplasm | - | LOT6 | -
glycerol dehydrogenase (NADP-dependent) | glycerol + NADP(+) => glycerone + H+ + NADPH | cytoplasm | - | GCY1 | -
dihydroxyacetone kinase | ATP + glycerone => ADP + dihydroxyacetone phosphate + H+ | cytoplasm | - | DAK2 or DAK1 | -
D-fructose 1-phosphate D-glyceraldehyde-3-phosphate-lyase | D-fructose 1-phosphate <=> D-glyceraldehyde + dihydroxyacetone phosphate | cytoplasm | - | FBA1 | -
alcohol dehydrogenase (glycerol, NADP) | D-glyceraldehyde + H+ + NADPH => glycerol + NADP(+) | cytoplasm | - | YPR1 or GRE3 | -
glycerol kinase | ATP + glycerol => ADP + glycerol 3-phosphate + H+ | cytoplasm | - | GUT1 | -
glycerol-3-phosphatase | glycerol 3-phosphate + H2O => glycerol + phosphate | cytoplasm | - | GPP2 or GPP1 | -
glycerol transport via channel | glycerol (s_0765) => glycerol (s_0766) | cytoplasm | - | FPS1 | -
glycerol transport | glycerol (s_0766) + H+ (s_0796) => glycerol (s_0765) + H+ (s_0794) | cytoplasm | - | STL1 or GUP1 or GUP2 | -
glycerol transport, lipid particle-cytoplasm | glycerol (s_3684) <=> glycerol (s_0765) | cytoplasm | - | - | -
glycerol-3-phosphate shuttle | glycerol 3-phosphate (s_0767) <=> glycerol 3-phosphate (s_0770) | cytoplasm | - | - | -
glycerol-3-phosphate dehydrogenase (fad) | FAD + glycerol 3-phosphate => dihydroxyacetone phosphate + FADH2 | cytoplasm | - | GUT2 | -
glycerol-3-phosphate dehydrogenase (NAD) | dihydroxyacetone phosphate + H+ + NADH => glycerol 3-phosphate + NAD | cytoplasm | - | GPD2 | -
glycerol 3-phosphate transport, mitochondrion-mitochondrial membrane | glycerol 3-phosphate (s_0770) <=> glycerol 3-phosphate (s_3218) | cytoplasm | - | - | -
phosphatidylglycerolphosphate synthase (1-16:0, 2-16:1), mitochondrial membrane | CDP-diacylglycerol (1-16:0, 2-16:1) + glycerol 3-phosphate => H+ + CMP + 3-(3-sn-phosphatidyl)-sn-glycerol 1-phosphate (1-16:0, 2-16:1) | cytoplasm | - | PGS1 | -
PGP phosphatase (1-16:0, 2-16:1), mitochondrial membrane | 3-(3-sn-phosphatidyl)-sn-glycerol 1-phosphate (1-16:0, 2-16:1) + H2O => phosphatidylglycerol (1-16:0, 2-16:1) + phosphate | cytoplasm | - | GEP4 | -
CL synthase (1-16:0, 2-16:1, 3-16:0, 4-16:1), mitochondrial membrane | CDP-diacylglycerol (1-16:0, 2-16:1) + phosphatidylglycerol (1-16:0, 2-16:1) => H+ + CMP + cardiolipin (1-16:0, 2-16:1, 3-16:0, 4-16:1) | cytoplasm | - | CRD1 | -
CL (1-16:0, 2-16:1, 3-16:0, 4-16:1) phospholipase (1-position), mitochondrial membrane | H2O + cardiolipin (1-16:0, 2-16:1, 3-16:0, 4-16:1) => H+ + monolysocardiolipin (2-16:1, 3-16:0, 4-16:1) + palmitate | cytoplasm | - | CLD1 | -
MLCL (2-16:1, 3-16:0, 4-16:1):PC (1-16:0, 2-16:1) acyltransferase, mitochondrial membrane | monolysocardiolipin (2-16:1, 3-16:0, 4-16:1) + phosphatidylcholine (1-16:0, 2-16:1) <=> cardiolipin (1-16:1, 2-16:1, 3-16:0, 4-16:1) + 1-acylglycerophosphocholine (16:0) | cytoplasm | - | TAZ1 | -
CL (1-16:1, 2-16:1, 3-16:0, 4-16:1) phospholipase (3-position), mitochondrial membrane | H2O + cardiolipin (1-16:1, 2-16:1, 3-16:0, 4-16:1) => H+ + palmitate + monolysocardiolipin (1-16:1, 2-16:1, 4-16:1) | cytoplasm | - | CLD1 | -
palmitate transport, mitochondrial membrane-cytoplasm | palmitate (s_3271) <=> palmitate (s_1286) | cytoplasm | - | - | -
isa fatty acid for palmitate | palmitate => 0.615385 fatty acid | cytoplasm | - | - | -
lipid pseudoreaction | 0.001583 1-phosphatidyl-1D-myo-inositol + 5.6e-05 14-demethyllanosterol + 0.000417 complex sphingolipid + 9.6e-05 episterol + 0.000125 ergosta-5,7,22,24(28)-tetraen-3beta-ol + 0.0056 ergosterol + 0.000812 ergosterol ester + 0.000206 fatty acid + 0.000114 fecosterol + 3.2e-05 lanosterol + 0.00039 phosphatidyl-L-serine + 0.00288 phosphatidylcholine + 0.000697 phosphatidylethanolamine + 0.000781 triglyceride + 1.5e-05 zymosterol => lipid | cytoplasm | - | - | -
yeast 5 biomass pseudoreaction | 1.14 (1->3)-beta-D-glucan + 0.051 AMP + 59.3 ATP + 0.05 CMP + 0.00359 dAMP + 0.00243 dCMP + 0.00243 dGMP + 0.00359 dTMP + 0.519 glycogen + 0.051 GMP + 59.3 H2O + 0.357 L-alanine + 0.136 L-arginine + 0.172 L-asparagine + 0.172 L-aspartate + 0.0429 L-cysteine + 0.268 L-glutamate + 0.268 L-glutamine + 0.325 L-glycine + 0.075 L-histidine + 0.172 L-isoleucine + 0.25 L-leucine + 0.239 L-lysine + 0.05 L-methionine + 0.114 L-phenylalanine + 0.129 L-proline + 0.254 L-serine + 0.197 L-threonine + 0.028 L-tryptophan + 0.0965 L-tyrosine + 0.257 L-valine + lipid + 0.821 mannan + 0.0009 riboflavin + 0.02 sulphate + 0.0234 trehalose + 0.067 UMP => 59.3 ADP + biomass + 58.7 H+ + 59.3 phosphate | cytoplasm | - | - | - Closed in the default model.
yeast 6 biomass pseudoreaction | 1.1348 (1->3)-beta-D-glucan + 1.1348 (1->6)-beta-D-glucan + 0.4588 Ala-tRNA(Ala) + 0.046 AMP + 0.1607 Arg-tRNA(Arg) + 0.1017 Asn-tRNA(Asn) + 0.2975 Asp-tRNA(Asp) + 59.276 ATP + 0.0447 CMP + 0.0066 Cys-tRNA(Cys) + 0.0036 dAMP + 0.0024 dCMP + 0.0024 dGMP + 0.0036 dTMP + 0.1054 Gln-tRNA(Gln) + 0.3018 Glu-tRNA(Glu) + 0.2904 Gly-tRNA(Gly) + 0.5185 glycogen + 0.046 GMP + 59.276 H2O + 0.0663 His-tRNA(His) + 0.1927 Ile-tRNA(Ile) + 0.2964 Leu-tRNA(Leu) + lipid + 0.2862 Lys-tRNA(Lys) + 0.8079 mannan + 0.0507 Met-tRNA(Met) + 0.1339 Phe-tRNA(Phe) + 0.1647 Pro-tRNA(Pro) + 0.00099 riboflavin + 0.1854 Ser-tRNA(Ser) + 0.02 sulphate + 0.1914 Thr-tRNA(Thr) + 0.0234 trehalose + 0.0284 Trp-tRNA(Trp) + 0.102 Tyr-tRNA(Tyr) + 0.0599 UMP + 0.2646 Val-tRNA(Val) => 59.276 ADP + biomass + 59.305 H+ + 58.7 phosphate + 0.4588 tRNA(Ala), cytoplasmic + 0.1607 tRNA(Arg), cytoplasmic + 0.1017 tRNA(Asn), cytoplasmic + 0.2975 tRNA(Asp), cytoplasmic + 0.0066 tRNA(Cys), cytoplasmic + 0.1054 tRNA(Gln), cytoplasmic + 0.3018 tRNA(Glu), cytoplasmic + 0.2904 tRNA(Gly), cytoplasmic + 0.0663 tRNA(His), cytoplasmic + 0.1927 tRNA(Ile), cytoplasmic + 0.2964 tRNA(Leu), cytoplasmic + 0.2862 tRNA(Lys), cytoplasmic + 0.0507 tRNA(Met), cytoplasmic + 0.1339 tRNA(Phe), cytoplasmic + 0.1647 tRNA(Pro), cytoplasmic + 0.1854 tRNA(Ser), cytoplasmic + 0.1914 tRNA(Thr), cytoplasmic + 0.0284 tRNA(Trp), cytoplasmic + 0.102 tRNA(Tyr), cytoplasmic + 0.2646 tRNA(Val), cytoplasmic | cytoplasm | - | - | - Closed in the default model.
alanyl-tRNA synthetase | ATP + L-alanine + tRNA(Ala), cytoplasmic => Ala-tRNA(Ala) + AMP + diphosphate | cytoplasm | - | ALA1 | -
yeast 8 biomass pseudoreaction | 1.1348 (1->3)-beta-D-glucan + 1.1348 (1->6)-beta-D-glucan + 0.4588 Ala-tRNA(Ala) + 0.046 AMP + 0.1607 Arg-tRNA(Arg) + 0.1017 Asn-tRNA(Asn) + 0.2975 Asp-tRNA(Asp) + 59.276 ATP + 1e-06 chitin + 0.0447 CMP + 0.0066 Cys-tRNA(Cys) + 0.0036 dAMP + 0.0024 dCMP + 0.0024 dGMP + 0.0036 dTMP + 0.1054 Gln-tRNA(Gln) + 0.3018 Glu-tRNA(Glu) + 0.2904 Gly-tRNA(Gly) + 0.5185 glycogen + 0.046 GMP + 59.276 H2O + 0.0663 His-tRNA(His) + 0.1927 Ile-tRNA(Ile) + 0.2964 Leu-tRNA(Leu) + lipid + 0.2862 Lys-tRNA(Lys) + 0.8079 mannan + 0.0507 Met-tRNA(Met) + 0.1339 Phe-tRNA(Phe) + 0.1647 Pro-tRNA(Pro) + 0.00099 riboflavin + 0.1854 Ser-tRNA(Ser) + 0.02 sulphate + 0.1914 Thr-tRNA(Thr) + 0.0234 trehalose + 0.0284 Trp-tRNA(Trp) + 0.102 Tyr-tRNA(Tyr) + 0.0599 UMP + 0.2646 Val-tRNA(Val) + 1e-06 heme a => 59.276 ADP + biomass + 59.305 H+ + 58.7 phosphate + 0.4588 tRNA(Ala), cytoplasmic + 0.1607 tRNA(Arg), cytoplasmic + 0.1017 tRNA(Asn), cytoplasmic + 0.2975 tRNA(Asp), cytoplasmic + 0.0066 tRNA(Cys), cytoplasmic + 0.1054 tRNA(Gln), cytoplasmic + 0.3018 tRNA(Glu), cytoplasmic + 0.2904 tRNA(Gly), cytoplasmic + 0.0663 tRNA(His), cytoplasmic + 0.1927 tRNA(Ile), cytoplasmic + 0.2964 tRNA(Leu), cytoplasmic + 0.2862 tRNA(Lys), cytoplasmic + 0.0507 tRNA(Met), cytoplasmic + 0.1339 tRNA(Phe), cytoplasmic + 0.1647 tRNA(Pro), cytoplasmic + 0.1854 tRNA(Ser), cytoplasmic + 0.1914 tRNA(Thr), cytoplasmic + 0.0284 tRNA(Trp), cytoplasmic + 0.102 tRNA(Tyr), cytoplasmic + 0.2646 tRNA(Val), cytoplasmic | cytoplasm | - | - | -
arginyl-tRNA synthetase | ATP + L-arginine + tRNA(Arg), cytoplasmic => AMP + Arg-tRNA(Arg) + diphosphate | cytoplasm | - | YDR341C | -
Asparaginyl-tRNA synthetase | ATP + L-asparagine + tRNA(Asn), cytoplasmic => AMP + Asn-tRNA(Asn) + diphosphate | cytoplasm | - | DED81 | -
Aspartyl-tRNA synthetase | ATP + L-aspartate + tRNA(Asp), cytoplasmic => AMP + Asp-tRNA(Asp) + diphosphate | cytoplasm | - | DPS1 | -
cysteinyl-tRNA synthetase | ATP + L-cysteine + tRNA(Cys), cytoplasmic => AMP + Cys-tRNA(Cys) + diphosphate | cytoplasm | - | CRS1 | -
glutaminyl-tRNA synthetase | ATP + L-glutamine + tRNA(Gln), cytoplasmic => AMP + diphosphate + Gln-tRNA(Gln) | cytoplasm | - | GLN4 | -
glutamyl-tRNA synthetase | ATP + L-glutamate + tRNA(Glu), cytoplasmic => AMP + diphosphate + Glu-tRNA(Glu) | cytoplasm | - | GUS1 | -
glycyl-tRNA synthetase | ATP + L-glycine + tRNA(Gly), cytoplasmic => AMP + diphosphate + Gly-tRNA(Gly) | cytoplasm | - | GRS1 or GRS2 | -
histidyl-tRNA synthetase | ATP + L-histidine + tRNA(His), cytoplasmic => AMP + diphosphate + His-tRNA(His) | cytoplasm | - | HTS1 | -
isoleucyl-tRNA synthetase | ATP + L-isoleucine + tRNA(Ile), cytoplasmic => AMP + diphosphate + Ile-tRNA(Ile) | cytoplasm | - | ILS1 | -
leucyl-tRNA synthetase | ATP + L-leucine + tRNA(Leu), cytoplasmic => AMP + diphosphate + Leu-tRNA(Leu) | cytoplasm | - | CDC60 | -
lysyl-tRNA synthetase | ATP + L-lysine + tRNA(Lys), cytoplasmic => AMP + diphosphate + Lys-tRNA(Lys) | cytoplasm | - | KRS1 | -
methionyl-tRNA synthetase | ATP + L-methionine + tRNA(Met), cytoplasmic => AMP + diphosphate + Met-tRNA(Met) | cytoplasm | - | MES1 | -
phenylalanyl-tRNA synthetase | ATP + L-phenylalanine + tRNA(Phe), cytoplasmic => AMP + diphosphate + Phe-tRNA(Phe) | cytoplasm | - | FRS2 and FRS1 | -
prolyl-tRNA synthetase | ATP + L-proline + tRNA(Pro), cytoplasmic => AMP + diphosphate + H+ + Pro-tRNA(Pro) | cytoplasm | - | YHR020W | -
seryl-tRNA synthetase | ATP + L-serine + tRNA(Ser), cytoplasmic => AMP + diphosphate + Ser-tRNA(Ser) | cytoplasm | - | SES1 or DIA4 | -
threonyl-tRNA synthetase | ATP + L-threonine + tRNA(Thr), cytoplasmic => AMP + diphosphate + Thr-tRNA(Thr) | cytoplasm | - | THS1 | -
tryptophanyl-tRNA synthetase | ATP + L-tryptophan + tRNA(Trp), cytoplasmic => AMP + diphosphate + Trp-tRNA(Trp) | cytoplasm | - | WRS1 | -
tyrosyl-tRNA synthetase | ATP + L-tyrosine + tRNA(Tyr), cytoplasmic => AMP + diphosphate + Tyr-tRNA(Tyr) | cytoplasm | - | TYS1 | -
valyl-tRNA synthetase | ATP + L-valine + tRNA(Val), cytoplasmic => AMP + diphosphate + Val-tRNA(Val) | cytoplasm | - | VAS1 | -
fatty acid transport | palmitate (s_1286) <=> palmitate (s_1291) | cytoplasm | - | - | -
fatty-acid--CoA ligase (hexadecanoate) | ATP + CoA + palmitate <=> AMP + diphosphate + palmitoyl-CoA | cytoplasm | - | FAA2 | -
acyl-CoA oxidase (hexadecanoyl-CoA) | oxygen + palmitoyl-CoA => hexadec-2-enoyl-CoA + hydrogen peroxide | cytoplasm | - | POX1 | -
2-enoyl-CoA hydratase (3-hydroxyhexadecanoyl-CoA) | H2O + hexadec-2-enoyl-CoA => (S)-3-hydroxypalmitoyl-CoA | cytoplasm | - | FOX2 | -
3-hydroxyacyl-CoA dehydrogenase (3-oxohexadecanoyl-CoA) | (S)-3-hydroxypalmitoyl-CoA + NAD => 3-oxopalmitoyl-CoA + H+ + NADH | cytoplasm | - | FOX2 | -
acetyl-CoA C-acyltransferase (myristoyl-CoA) | 3-oxopalmitoyl-CoA + CoA => acetyl-CoA + myristoyl-CoA | cytoplasm | - | POT1 | -
carnitine O-acetyltransferase | (R)-carnitine + acetyl-CoA => CoA + O-acetylcarnitine | cytoplasm | - | CAT2 | -
acetylcarnitine transport | O-acetylcarnitine (s_1237) => O-acetylcarnitine (s_1235) | cytoplasm | - | - | -
carnithine-acetylcarnithine carrier | (R)-carnitine (s_0023) + O-acetylcarnitine (s_1235) => (R)-carnitine (s_0021) + O-acetylcarnitine (s_1236) | cytoplasm | - | CRC1 | -
carnitine O-acetyltransferase | (R)-carnitine + acetyl-CoA => CoA + O-acetylcarnitine | cytoplasm | - | YAT1 or YAT2 | -
O-acetylcarnintine transport into mitochondria | O-acetylcarnitine (s_1235) => O-acetylcarnitine (s_1236) | cytoplasm | - | - | -
carnitine O-acetyltransferase | CoA + O-acetylcarnitine => (R)-carnitine + acetyl-CoA | cytoplasm | - | CAT2 | -
L-carnitine transport | (R)-carnitine (s_0023) => (R)-carnitine (s_0021) | cytoplasm | - | - | -
L-carnitine transport | (R)-carnitine (s_0022) <=> (R)-carnitine (s_0021) | cytoplasm | - | AGP2 | -
carnitine transport | (R)-carnitine (s_0021) => (R)-carnitine (s_0024) | cytoplasm | - | - | -
carnitine-acetylcarnitine carrier | (R)-carnitine (s_0021) + O-acetylcarnitine (s_1237) => (R)-carnitine (s_0024) + O-acetylcarnitine (s_1235) | cytoplasm | - | - | -
2-isopropylmalate synthase | 3-methyl-2-oxobutanoate + acetyl-CoA + H2O => 2-isopropylmalate + CoA + H+ | cytoplasm | - | LEU4 | -
acetyl-CoA ACP transacylase | acetyl-CoA + ACP1 <=> acetyl-ACP + CoA | cytoplasm | - | ACP1 | -
B-ketoacyl-ACP synthase (acetoacetyl-ACP) | acetyl-ACP + carboxyacetyl-ACP + H+ => CO2 + ACP1 + acetoacetyl-ACP | cytoplasm | - | CEM1 and ACP1 | -
malonyl-CoA-ACP transacylase | malonyl-CoA + ACP1 <=> carboxyacetyl-ACP + CoA | cytoplasm | - | ACP1 and MCT1 | -
B-ketoacyl-ACP synthase (3-oxo-hexanoyl-ACP) | carboxyacetyl-ACP + H+ + butanoyl-ACP => CO2 + ACP1 + 3-oxo-hexanoyl-ACP | cytoplasm | - | CEM1 and ACP1 | -
3-oxoacyl-ACP reductase (3-hydroxyhexanoyl-ACP) | H+ + NADPH + 3-oxo-hexanoyl-ACP => NADP(+) + 3-hydroxyhexanoyl-ACP | cytoplasm | - | OAR1 | -
aldehyde dehydrogenase (acetylaldehyde, NADP) | acetaldehyde + H2O + NADP(+) => acetate + 2 H+ + NADPH | cytoplasm | - | ALD5 or ALD4 | -
acetyl-CoA synthetase | acetate + ATP + CoA => acetyl-CoA + AMP + diphosphate | cytoplasm | - | ACS1 | -
acetyl-CoA C-acetyltransferase | 2 acetyl-CoA => acetoacetyl-CoA + CoA | cytoplasm | - | ERG10 | -
hydroxymethylglutaryl CoA synthase | acetoacetyl-CoA + acetyl-CoA + H2O => 3-hydroxy-3-methylglutaryl-CoA + CoA + H+ | cytoplasm | - | ERG13 | -
hydroxymethylglutaryl-CoA transport | 3-hydroxy-3-methylglutaryl-CoA (s_0218) <=> 3-hydroxy-3-methylglutaryl-CoA (s_0221) | cytoplasm | - | - | -
acetyl-Coa carboxylase | acetyl-CoA + ATP + bicarbonate => ADP + H+ + malonyl-CoA + phosphate | cytoplasm | - | HFA1 | -
acetyl-CoA hydrolase | acetyl-CoA + H2O => acetate + CoA + H+ | cytoplasm | - | ACH1 | -
succinyl-CoA:acetate CoA transferase | acetate + succinyl-CoA <=> acetyl-CoA + succinate | cytoplasm | - | ACH1 | -
citrate synthase | acetyl-CoA + H2O + oxaloacetate => citrate + CoA + H+ | cytoplasm | - | CIT1 or CIT3 | -
citrate to cis-aconitate(3-) | citrate <=> cis-aconitate + H2O | cytoplasm | - | ACO1 | -
cis-aconitate(3-) to isocitrate | cis-aconitate + H2O <=> isocitrate | cytoplasm | - | ACO1 | -
isocitrate dehydrogenase (NAD+) | isocitrate + NAD => 2-oxoglutarate + CO2 + NADH | cytoplasm | - | IDH1 and IDH2 | -
isoleucine transaminase | 2-oxoglutarate + L-isoleucine <=> (S)-3-methyl-2-oxopentanoate + L-glutamate | cytoplasm | - | BAT1 | -
3-methyl-2-oxopentanoate transport | (S)-3-methyl-2-oxopentanoate (s_0056) <=> (S)-3-methyl-2-oxopentanoate (s_0060) | cytoplasm | - | - | -
1-pyrroline-5-carboxylate dehydrogenase | 1-pyrroline-5-carboxylate + 2 H2O + NAD <=> H+ + L-glutamate + NADH | cytoplasm | - | PUT2 | -
acteylornithine transaminase | 2-acetamido-5-oxopentanoate + L-glutamate => 2-oxoglutarate + N(2)-acetyl-L-ornithine | cytoplasm | - | ARG8 | -
L-alanine transaminase | 2-oxoglutarate + L-alanine <=> L-glutamate + pyruvate | cytoplasm | - | ALT1 | -
aspartate transaminase | L-glutamate + oxaloacetate => 2-oxoglutarate + L-aspartate | cytoplasm | - | AAT1 | -
L-erythro-4-hydroxyglutamate:2-oxoglutarate aminotransferase | 2-oxoglutarate + erythro-4-hydroxy-L-glutamic acid => 4-hydroxy-2-oxoglutarate + L-glutamate | cytoplasm | - | AAT1 | -
4-hydroxy-2-oxoglutarate transport | 4-hydroxy-2-oxoglutarate (s_0282) <=> 4-hydroxy-2-oxoglutarate (s_0283) | cytoplasm | - | - | -
glutamyl-tRNA synthetase | ATP + L-glutamate + tRNA(Glu), mitchondrial => AMP + diphosphate + Glu-tRNA(Glu) | cytoplasm | - | MSE1 | -
leucine transaminase | 2-oxoglutarate + L-leucine <=> 4-methyl-2-oxopentanoate + L-glutamate | cytoplasm | - | BAT1 | -
N-acteylglutamate synthase | acetyl-CoA + L-glutamate => CoA + H+ + N-acetyl-L-glutamate | cytoplasm | - | ARG2 or ARG7 | -
acetylglutamate kinase | ATP + N-acetyl-L-glutamate => ADP + N-acetyl-L-gamma-glutamyl phosphate | cytoplasm | - | ARG56 | -
N-acetyl-g-glutamyl-phosphate reductase | H+ + N-acetyl-L-gamma-glutamyl phosphate + NADPH => 2-acetamido-5-oxopentanoate + NADP(+) + phosphate | cytoplasm | - | ARG56 | -
aldehyde dehydrogenase (indole-3-acetaldehyde, NADP) | H2O + indol-3-ylacetaldehyde + NADP(+) => 2 H+ + indole-3-acetate + NADPH | cytoplasm | - | ALD5 or ALD4 | -
malic enzyme (NADP) | (S)-malate + NADP(+) => CO2 + NADPH + pyruvate | cytoplasm | - | MAE1 | -
2-aceto-2-hydroxybutanoate synthase | 2-oxobutanoate + H+ + pyruvate => (S)-2-acetyl-2-hydroxybutanoate + CO2 | cytoplasm | - | (ILV6 and ILV2) or ILV2 | -
ketol-acid reductoisomerase (2-aceto-2-hydroxybutanoate) | (S)-2-acetyl-2-hydroxybutanoate + H+ + NADPH => (2R,3R)-2,3-dihydroxy-3-methylpentanoate + NADP(+) | cytoplasm | - | ILV5 | -
dihydroxy-acid dehydratase (2,3-dihydroxy-3-methylpentanoate) | (2R,3R)-2,3-dihydroxy-3-methylpentanoate => (S)-3-methyl-2-oxopentanoate + H2O | cytoplasm | - | ILV3 | -
methylenetetrahydrofolate dehydrogenase (NADP) | 5,10-methylenetetrahydrofolate + NADP(+) <=> 5,10-methenyl-THF + NADPH | cytoplasm | - | MIS1 | -
methenyltetrahydrifikate cyclohydrolase | 5,10-methenyl-THF + H2O <=> 10-formyl-THF + H+ | cytoplasm | - | MIS1 | -
formate-tetrahydrofolate ligase | ATP + formate + THF <=> 10-formyl-THF + ADP + phosphate | cytoplasm | - | MIS1 | -
methionyl-tRNA formyltransferase | 10-formyl-THF + Met-tRNA(Met) => fMet-tRNA(fMet) + H+ + THF | cytoplasm | - | FMT1 | -
glycine cleavage system | L-glycine + NAD + THF => 5,10-methylenetetrahydrofolate + ammonium + CO2 + NADH | cytoplasm | - | GCV3 and GCV1 and LPD1 and GCV2 | -
3-methyl-2-oxobutanoate hydroxymethyltransferase | 3-methyl-2-oxobutanoate + 5,10-methylenetetrahydrofolate + H2O => 2-dehydropantoate + THF | cytoplasm | - | ECM31 | -
2-dehydropantoate transport | 2-dehydropantoate (s_0149) <=> 2-dehydropantoate (s_0150) | cytoplasm | - | - | -
glycine hydroxymethyltransferase | L-serine + THF <=> 5,10-methylenetetrahydrofolate + H2O + L-glycine | cytoplasm | - | SHM1 | -
5-aminolevulinate synthase | H+ + L-glycine + succinyl-CoA => 5-aminolevulinate + CO2 + CoA | cytoplasm | - | HEM1 | -
5-aminolevulinate transport | 5-aminolevulinate (s_0315) <=> 5-aminolevulinate (s_0317) | cytoplasm | - | - | -
glycine-cleavage complex (lipoamide) | H+ + L-glycine + lipoamide => CO2 + S(8)-aminomethyldihydrolipoamide | cytoplasm | - | GCV3 and GCV1 and LPD1 and GCV2 | -
glycine-cleavage system (lipoamide) | S(8)-aminomethyldihydrolipoamide + THF => 5,10-methylenetetrahydrofolate + ammonium + dihydrolipoamide | cytoplasm | - | GCV3 and GCV1 and LPD1 and GCV2 | -
glycine-cleavage complex (lipoamide) | dihydrolipoamide + NAD => H+ + lipoamide + NADH | cytoplasm | - | (GCV3 and GCV1 and LPD1 and GCV2) or (KGD2 and LPD1 and KGD1) | -
oxoglutarate dehydrogenase (lipoamide) | 2-oxoglutarate + H+ + lipoamide => CO2 + S(8)-succinyldihydrolipoamide | cytoplasm | - | KGD2 and LPD1 and KGD1 | -
oxoglutarate dehydrogenase (dihydrolipoamide S-succinyltransferase) | CoA + S(8)-succinyldihydrolipoamide => dihydrolipoamide + succinyl-CoA | cytoplasm | - | KGD2 and LPD1 and KGD1 | -
succinate-CoA ligase (ADP-forming) | ADP + phosphate + succinyl-CoA => ATP + CoA + succinate | cytoplasm | - | LSC2 and LSC1 | -
fumarate reductase | FADH2 + fumarate <=> FAD + succinate | cytoplasm | - | FRD1 | -
succinate dehydrogenase (ubiquinone-6) | succinate + ubiquinone-6 <=> fumarate + ubiquinol-6 | cytoplasm | - | (SDH4 and SDH9 and SDH3 and SDH2) or (SDH4 and SDH3 and SDH1 and SDH2) | -
fumarase | fumarate + H2O <=> (S)-malate | cytoplasm | - | FUM1 | -
malate dehydrogenase | (S)-malate + NAD <=> H+ + NADH + oxaloacetate | cytoplasm | - | MDH1 | -
2-methylcitrate synthase | H2O + oxaloacetate + propionyl-CoA => 2-methylcitrate + CoA + H+ | cytoplasm | - | CIT3 | -
aconitase | 2-methylcitrate <=> (2S,3R)-3-hydroxybutane-1,2,3-tricarboxylic acid | cytoplasm | - | PDH1 | -
methylisocitrate lyase | (2S,3R)-3-hydroxybutane-1,2,3-tricarboxylic acid => pyruvate + succinate | cytoplasm | - | ICL2 | -
acetolactate synthase | H+ + 2 pyruvate => 2-acetyllactic acid + CO2 | cytoplasm | - | (ILV6 and ILV2) or ILV2 | -
acetohydroxy acid isomeroreductase | 2-acetyllactic acid + H+ + NADPH => (R)-2,3-dihydroxy-3-methylbutanoate + NADP(+) | cytoplasm | - | ILV5 | -
dihydroxy-acid dehydratase (2,3-dihydroxy-3-methylbutanoate) | (R)-2,3-dihydroxy-3-methylbutanoate => 3-methyl-2-oxobutanoate + H2O | cytoplasm | - | ILV3 | -
valine transaminase, mitochondiral | 2-oxoglutarate + L-valine <=> 3-methyl-2-oxobutanoate + L-glutamate | cytoplasm | - | BAT1 | -
ornithine transacetylase | L-glutamate + N(2)-acetyl-L-ornithine => N-acetyl-L-glutamate + ornithine | cytoplasm | - | ARG7 | -
ornithine transport | H+ (s_0794) + ornithine (s_1268) => H+ (s_0799) + ornithine (s_1266) | cytoplasm | - | ORT1 | -
ornithine carbamoyltransferase | carbamoyl phosphate + ornithine => H+ + L-citrulline + phosphate | cytoplasm | - | ARG3 | -
argininosuccinate synthase | ATP + L-aspartate + L-citrulline <=> (N(omega)-L-arginino)succinic acid + AMP + diphosphate + H+ | cytoplasm | - | ARG1 | -
argininosuccinate lyase | (N(omega)-L-arginino)succinic acid <=> fumarate + L-arginine | cytoplasm | - | ARG4 | -
adenylosuccinate lyase | adenylo-succinate <=> AMP + fumarate | cytoplasm | - | ADE13 | -
fumarase, cytoplasmic | fumarate + H2O <=> (S)-malate | cytoplasm | - | FUM1 | -
malate dehydrogenase, cytoplasmic | (S)-malate + NAD <=> H+ + NADH + oxaloacetate | cytoplasm | - | MDH2 | -
aspartate transaminase | 2-oxoglutarate + L-aspartate <=> L-glutamate + oxaloacetate | cytoplasm | - | AAT2 | -
2-aminoadipate transaminase | 2-oxoadipic acid + L-glutamate <=> 2-oxoglutarate + L-2-aminoadipate | cytoplasm | - | YER152C or ARO8 or BNA3 | -
4-aminobutyrate transaminase | 2-oxoglutarate + gamma-aminobutyrate => L-glutamate + succinic semialdehyde | cytoplasm | - | UGA1 | -
2-keto-4-methylthiobutyrate transamination | 4-methylthio-2-oxobutanoate + L-glutamate => 2-oxoglutarate + L-methionine | cytoplasm | - | - | -
glutamate dehydrogenase (NADP) | 2-oxoglutarate + ammonium + H+ + NADPH => H2O + L-glutamate + NADP(+) | cytoplasm | - | GDH3 or GDH1 | -
dihydrofolate synthase | 7,8-dihydropteroate + ATP + L-glutamate => ADP + dihydrofolic acid + H+ + phosphate | cytoplasm | - | FOL3 | -
dihydrofolate reductase | dihydrofolic acid + H+ + NADPH => NADP(+) + THF | cytoplasm | - | DFR1 | -
isocitrate dehydrogenase (NADP) | isocitrate + NADP(+) <=> 2-oxoglutarate + CO2 + NADPH | cytoplasm | - | IDP2 | -
glutamate synthase (NADH2) | 2-oxoglutarate + H+ + L-glutamine + NADH => 2 L-glutamate + NAD | cytoplasm | - | GLT1 | -
gamma-glutamylcysteine synthetase | ATP + L-cysteine + L-glutamate => ADP + H+ + L-gamma-glutamyl-L-cysteine + phosphate | cytoplasm | - | GSH1 | -
glutathione synthetase | ATP + L-gamma-glutamyl-L-cysteine + L-glycine => ADP + glutathione + H+ + phosphate | cytoplasm | - | GSH2 | -
formaldehyde dehydrogenase | formaldehyde + glutathione + NAD => H+ + NADH + S-formylglutathione | cytoplasm | - | SFA1 | -
S-formylglutathione hydralase | H2O + S-formylglutathione <=> formate + glutathione + H+ | cytoplasm | - | YJL068C | -
formate dehydrogenase | formate + NAD => CO2 + NADH | cytoplasm | - | FDH1 | -
formate-tetrahydrofolate ligase | ATP + formate + THF <=> 10-formyl-THF + ADP + phosphate | cytoplasm | - | ADE3 | -
glycinamide ribotide transformylase | 10-formyl-THF + 5-phospho-ribosyl-glycineamide => 5'-phosphoribosyl-N-formylglycineamide + H+ + THF | cytoplasm | - | ADE8 | -
5'-phosphoribosylformyl glycinamidine synthetase | 5'-phosphoribosyl-N-formylglycineamide + ATP + H2O + L-glutamine => 5'-phosphoribosyl-N-formylglycineamidine + ADP + H+ + L-glutamate + phosphate | cytoplasm | - | ADE6 | -
phopshoribosylaminoimidazole synthetase | 5'-phosphoribosyl-N-formylglycineamidine + ATP => 5'-phosphoribosyl-5-aminoimidazole + ADP + 2 H+ + phosphate | cytoplasm | - | ADE57 | -
phosphoribosylaminoimidazole-carboxylase | 5'-phosphoribosyl-5-aminoimidazole + ATP + CO2 + H2O => ADP + H+ + phosphate + phosphoribosyl-carboxy-aminoimidazole | cytoplasm | - | ADE2 | -
phosphoribosyl amino imidazolesuccinocarbozamide synthetase | ATP + L-aspartate + phosphoribosyl-carboxy-aminoimidazole => 5'-phosphoribosyl-4-(N-succinocarboxamide)-5-aminoimidazole + ADP + H+ + phosphate | cytoplasm | - | ADE1 | -
adenylosuccinate lyase (AICAR) | 5'-phosphoribosyl-4-(N-succinocarboxamide)-5-aminoimidazole => AICAR + fumarate | cytoplasm | - | ADE13 | -
phosphoribosylaminoimidazolecarboxamide formyltransferase | 10-formyl-THF + AICAR <=> phosphoribosyl-formamido-carboxamide + THF | cytoplasm | - | ADE16 or ADE17 | -
inosine monophosphate cyclohydrolase | phosphoribosyl-formamido-carboxamide <=> H2O + IMP | cytoplasm | - | ADE16 or ADE17 | -
5'-nucleotidase (IMP) | H2O + IMP => inosine + phosphate | cytoplasm | - | ISN1 | -
inosine phosphorylase | inosine + phosphate <=> alpha-D-ribose 1-phosphate + hypoxanthine | cytoplasm | - | PNP1 | -
phosphopentomutase | alpha-D-ribose 1-phosphate <=> ribose-5-phosphate | cytoplasm | - | PGM1 or PGM2 or PRM15 | -
phosphoribosylpyrophosphate synthetase | ATP + ribose-5-phosphate => AMP + H+ + PRPP | cytoplasm | - | (PRS4 and PRS5) or (PRS2 and PRS5) or (PRS3 and PRS1) | -
adenine phosphoribosyltransferase | adenine + PRPP => AMP + diphosphate | cytoplasm | - | APT1 | -
anthranilate phosphoribosyltransferase | anthranilate + PRPP => diphosphate + N-(5-phospho-beta-D-ribosyl)anthranilate | cytoplasm | - | TRP4 | -
phosphoribosylanthranilate isomerase | N-(5-phospho-beta-D-ribosyl)anthranilate => 1-(2-carboxyphenylamino)-1-deoxy-D-ribulose 5-phosphate | cytoplasm | - | TRP1 | -
indole-3-glycerol-phosphate synthase | 1-(2-carboxyphenylamino)-1-deoxy-D-ribulose 5-phosphate + H+ => 1-C-(indol-3-yl)glycerol 3-phosphate + CO2 + H2O | cytoplasm | - | TRP3 | -
tryptophan synthase (indoleglycerol phosphate) | 1-C-(indol-3-yl)glycerol 3-phosphate + L-serine => glyceraldehyde 3-phosphate + H2O + L-tryptophan | cytoplasm | - | TRP5 | -
fructose-bisphosphate aldolase | D-fructose 1,6-bisphosphate <=> dihydroxyacetone phosphate + glyceraldehyde 3-phosphate | cytoplasm | - | FBA1 | -
glycerol-3-phosphate dehydrogenase (NAD) | dihydroxyacetone phosphate + H+ + NADH => glycerol 3-phosphate + NAD | cytoplasm | - | GPD1 or GPD2 | -
glycerol 3-phosphate transport, cytoplasm-ER membrane | glycerol 3-phosphate (s_0767) <=> glycerol 3-phosphate (s_2934) | cytoplasm | - | - | -
glycerol-3-phosphate acyltransferase (16:0), ER membrane | palmitoyl-CoA + glycerol 3-phosphate => CoA + 1-acyl-sn-glycerol 3-phosphate (16:0) | cytoplasm | - | SCT1 or GPT2 | -
1-acyl-sn-glycerol-3-phosphate acyltransferase (1-16:0, 2-16:1), ER membrane | palmitoleoyl-CoA + 1-acyl-sn-glycerol 3-phosphate (16:0) => CoA + phosphatidate (1-16:0, 2-16:1) | cytoplasm | - | ALE1 | -
PA phosphatase (1-16:0, 2-16:1), ER membrane | H2O + phosphatidate (1-16:0, 2-16:1) => phosphate + diglyceride (1-16:0, 2-16:1) | cytoplasm | - | PAH1 | -
diacylglycerol acyltransferase (1-16:0, 2-16:1, 3-16:0), ER membrane | palmitoyl-CoA + diglyceride (1-16:0, 2-16:1) => CoA + triglyceride (1-16:0, 2-16:1, 3-16:0) | cytoplasm | - | ARE1 or ARE2 or DGA1 | -
isa triglyceride for TAG (1-16:0, 2-16:1, 3-16:0) | triglyceride (1-16:0, 2-16:1, 3-16:0) => 0.62963 triglyceride | cytoplasm | - | - | -
triglyceride transport, ER membrane-cytoplasm | triglyceride (s_3713) <=> triglyceride (s_1524) | cytoplasm | - | - | -
TAG (1-16:0, 2-16:1, 3-16:0) transport, ER membrane-lipid particle | triglyceride (1-16:0, 2-16:1, 3-16:0) (s_3011) <=> triglyceride (1-16:0, 2-16:1, 3-16:0) (s_3044) | cytoplasm | - | - | -
TAG lipase (1-16:0, 2-16:1, 3-16:0), lipid particle | triglyceride (1-16:0, 2-16:1, 3-16:0) + H2O => H+ + palmitate + diglyceride (1-16:0, 2-16:1) | cytoplasm | - | LDH1 or TGL4 or TGL3 or TGL5 | -
fatty-acid--CoA ligase (hexadecanoate), lipid particle | CoA + ATP + palmitate <=> diphosphate + AMP + palmitoyl-CoA | cytoplasm | - | FAA4 or FAA1 | -
glycerol-3-phosphate acyltransferase (16:0), lipid particle | glycerol 3-phosphate + palmitoyl-CoA => CoA + 1-acyl-sn-glycerol 3-phosphate (16:0) | cytoplasm | - | GPT2 | -
1-acyl-sn-glycerol-3-phosphate acyltransferase (1-16:0, 2-18:1), lipid particle | oleoyl-CoA + 1-acyl-sn-glycerol 3-phosphate (16:0) => CoA + phosphatidate (1-16:0, 2-18:1) | cytoplasm | - | SLC1 or TGL4 or TGL5 | -
phosphatidate (1-16:0, 2-18:1) transport, lipid particle-ER membrane | phosphatidate (1-16:0, 2-18:1) (s_2962) <=> phosphatidate (1-16:0, 2-18:1) (s_2955) | cytoplasm | - | - | -
PA phosphatase (1-16:0, 2-18:1), ER membrane | H2O + phosphatidate (1-16:0, 2-18:1) => phosphate + diglyceride (1-16:0, 2-18:1) | cytoplasm | - | PAH1 | -
diacylglycerol acyltransferase (1-16:0, 2-18:1, 3-16:0), ER membrane | palmitoyl-CoA + diglyceride (1-16:0, 2-18:1) => CoA + triglyceride (1-16:0, 2-18:1, 3-16:0) | cytoplasm | - | ARE1 or ARE2 or DGA1 | -
isa triglyceride for TAG (1-16:0, 2-18:1, 3-16:0) | triglyceride (1-16:0, 2-18:1, 3-16:0) => 0.654321 triglyceride | cytoplasm | - | - | -
TAG (1-16:0, 2-18:1, 3-16:0) transport, ER membrane-lipid particle | triglyceride (1-16:0, 2-18:1, 3-16:0) (s_3012) <=> triglyceride (1-16:0, 2-18:1, 3-16:0) (s_3046) | cytoplasm | - | - | -
TAG lipase (1-16:0, 2-18:1, 3-16:0), lipid particle | triglyceride (1-16:0, 2-18:1, 3-16:0) + H2O => H+ + palmitate + diglyceride (1-16:0, 2-18:1) | cytoplasm | - | LDH1 or TGL4 or TGL3 or TGL5 | -
hexadecanoate (n-C16:0) transport, cytoplasm-lipid particle | palmitate (s_1286) <=> palmitate (s_2846) | cytoplasm | - | - | -
diacylglycerol acyltransferase (1-16:0, 2-18:1, 3-16:0), lipid particle | palmitoyl-CoA + diglyceride (1-16:0, 2-18:1) => CoA + triglyceride (1-16:0, 2-18:1, 3-16:0) | cytoplasm | - | DGA1 | -
diacylglycerol acyltransferase (1-16:0, 2-18:1, 3-16:1), lipid particle | palmitoleoyl-CoA + diglyceride (1-16:0, 2-18:1) => CoA + triglyceride (1-16:0, 2-18:1, 3-16:1) | cytoplasm | - | DGA1 | -
TAG lipase (1-16:0, 2-18:1, 3-16:1), lipid particle | triglyceride (1-16:0, 2-18:1, 3-16:1) + H2O => H+ + palmitoleate + diglyceride (1-16:0, 2-18:1) | cytoplasm | - | LDH1 or TGL4 or TGL3 or TGL5 | -
fatty-acid--CoA ligase (hexadecenoate), lipid particle | CoA + ATP + palmitoleate <=> diphosphate + AMP + palmitoleoyl-CoA | cytoplasm | - | FAA4 or FAA1 | -
glycerol-3-phosphate acyltransferase (16:1), lipid particle | glycerol 3-phosphate + palmitoleoyl-CoA => CoA + 1-acyl-sn-glycerol 3-phosphate (16:1) | cytoplasm | - | GPT2 | -